# Metabolic pathways - Pseudomonas amygdali (part 7 of 9)
KEGG pathway pamg01100
Organism: Pseudomonas amygdali (Prokaryotes > Bacteria > other Gammaproteobacteria > Pseudomonas)
Derived from the reference map by orthology, which does not show that the pathway is active here.

Further reactions:
  Acetaldehyde <=> Acetate. Acetaldehyde + NADP+ + H2O <=> Acetate + NADPH + H+ (R00711, EC 1.2.1.-). Catalysed by aldehyde dehydrogenase: BKM19_004810.
  Methylphosphonate <=> alpha-D-Ribose 1-methylphosphonate 5-triphosphate. ATP + Methylphosphonate <=> alpha-D-Ribose 1-methylphosphonate 5-triphosphate + Adenine (R10185, EC 2.7.8.37). Catalysed by alpha-D-ribose 1-methylphosphonate 5-triphosphate synthase subunit PhnL: phnL (BKM19_014090); alpha-D-ribose 1-methylphosphonate 5-triphosphate synthase subunit PhnI: BKM19_014075; alpha-D-ribose 1-methylphosphonate 5-triphosphate synthase subunit PhnH: BKM19_014070; alpha-D-ribose 1-methylphosphonate 5-triphosphate synthase subunit PhnG: phnG (BKM19_014065).
  alpha-D-Ribose 1-methylphosphonate 5-triphosphate <=> alpha-D-Ribose 1-methylphosphonate 5-phosphate. alpha-D-Ribose 1-methylphosphonate 5-triphosphate + H2O <=> alpha-D-Ribose 1-methylphosphonate 5-phosphate + Diphosphate (R10186, EC 3.6.1.63). Catalysed by alpha-D-ribose 1-methylphosphonate 5-triphosphate diphosphatase: BKM19_014095.
  alpha-D-Ribose 1-methylphosphonate 5-phosphate <=> alpha-D-Ribose 1,2-cyclic phosphate 5-phosphate. alpha-D-Ribose 1-methylphosphonate 5-phosphate + S-Adenosyl-L-methionine + Reduced acceptor <=> alpha-D-Ribose 1,2-cyclic phosphate 5-phosphate + Methane + L-Methionine + 5'-Deoxyadenosine + Acceptor (R10204, EC 4.7.1.1). Catalysed by alpha-D-ribose 1-methylphosphonate 5-phosphate C-P lyase: BKM19_014080.
  alpha-D-Ribose 1,2-cyclic phosphate 5-phosphate <=> D-Ribose 1,5-bisphosphate. alpha-D-Ribose 1,2-cyclic phosphate 5-phosphate + H2O <=> D-Ribose 1,5-bisphosphate (R10205, EC 3.1.4.55). Catalysed by phosphoribosyl 1,2-cyclic phosphate phosphodiesterase: phnP (BKM19_014105).
  D-Ribose 1,5-bisphosphate <=> 5-Phospho-alpha-D-ribose 1-diphosphate. D-Ribose 1,5-bisphosphate + ATP <=> 5-Phospho-alpha-D-ribose 1-diphosphate + ADP (R06836, EC 2.7.4.23). Catalysed by ribose 1,5-bisphosphokinase: BKM19_014100.
  Pyruvate <=> Acetyl-CoA. Pyruvate + CoA + NAD+ <=> Acetyl-CoA + CO2 + NADH + H+ (R00209, EC 1.2.1.104). Catalysed by pyruvate dehydrogenase E1 component: aceE (BKM19_004205), aceE (BKM19_010605); dihydrolipoyl dehydrogenase: lpdA; pyruvate dehydrogenase E2 component (dihydrolipoyllysine-residue acetyltransferase): aceF (BKM19_004200).
  Pyruvate <=> L-Cysteine. L-Cysteine + H2O <=> Hydrogen sulfide + Pyruvate + Ammonia (R00782, EC 4.4.1.13). Catalysed by cysteine-S-conjugate beta-lyase: metC.
  L-Cystine <=> Thiocysteine. L-Cystine + H2O <=> Pyruvate + Ammonia + Thiocysteine (R02408, EC 4.4.1.13). Catalysed by cysteine-S-conjugate beta-lyase: metC.
  L-Cysteate <=> 3-Sulfopyruvate. L-Cysteate + 2-Oxoglutarate <=> 3-Sulfopyruvate + L-Glutamate (R02433, EC 2.6.1.1). Catalysed by aspartate aminotransferase: BKM19_016345.
  D-Alanine <=> D-Alanyl-D-alanine. ATP + 2 D-Alanine <=> ADP + Orthophosphate + D-Alanyl-D-alanine (R01150, EC 6.3.2.4). Catalysed by D-alanine-D-alanine ligase: BKM19_023210, BKM19_024165.
  Pyruvate <=> Mercaptopyruvate. Mercaptopyruvate + Thioredoxin <=> Hydrogen sulfide + Pyruvate + Thioredoxin disulfide (R03105, EC 2.8.1.2). Catalysed by thiosulfate/3-mercaptopyruvate sulfurtransferase: BKM19_027565.
  D-Cysteine <=> Pyruvate. D-Cysteine + H2O <=> Hydrogen sulfide + Ammonia + Pyruvate (R01874, EC 4.4.1.15). Catalysed by D-cysteine desulfhydrase: BKM19_003315.
  Pyruvate <=> Acetate. Pyruvate + Ubiquinone + H2O <=> Acetate + Ubiquinol + CO2 (R03145, EC 1.2.5.1). Catalysed by pyruvate dehydrogenase (quinone): BKM19_014455.
  3-Sulfinylpyruvate <=> 3-Sulfino-L-alanine. 3-Sulfino-L-alanine + 2-Oxoglutarate <=> 3-Sulfinylpyruvate + L-Glutamate (R02619, EC 2.6.1.1). Catalysed by aspartate aminotransferase: BKM19_016345.
  L-Cysteine + [Enzyme]-cysteine <=> [Enzyme]-S-sulfanylcysteine. [Enzyme]-cysteine + L-Cysteine <=> [Enzyme]-S-sulfanylcysteine + L-Alanine (R07460, EC 2.8.1.7). Catalysed by cysteine desulfurase: BKM19_002035, BKM19_009105, BKM19_018890.
  Mercaptopyruvate <=> L-Cysteine. L-Cysteine + 2-Oxoglutarate <=> Mercaptopyruvate + Glutamate (R00896, EC 2.6.1.1). Catalysed by aspartate aminotransferase: BKM19_016345.
  Phosphoenolpyruvate <=> Pyruvate. Nucleoside triphosphate + Pyruvate <=> NDP + Phosphoenolpyruvate (R02320, EC 2.7.1.40). Catalysed by pyruvate kinase: pyk.
  Oxaloacetate <=> L-Aspartate. L-Aspartate + H2O + Oxygen <=> Oxaloacetate + Ammonia + Hydrogen peroxide (R00357, EC 1.4.3.16). Catalysed by L-aspartate oxidase: BKM19_023435.
  2-Oxoglutarate <=> Succinyl-CoA. 2-Oxoglutarate + CoA + NAD+ <=> Succinyl-CoA + CO2 + NADH + H+ (R08549, EC 1.2.1.105). Catalysed by 2-oxoglutarate dehydrogenase E1 component: BKM19_012660; dihydrolipoyl dehydrogenase: lpdA; 2-oxoglutarate dehydrogenase E2 component (dihydrolipoamide succinyltransferase): BKM19_012665.
  D-Glutamate <=> D-Glutamine. D-Glutamine + H2O <=> D-Glutamate + Ammonia (R01579, EC 3.5.1.2). Catalysed by glutaminase: BKM19_014330.
  Long-chain acyl-[acyl-carrier protein] <=> 5'-Methylthioadenosine. Acyl-[acyl-carrier protein] + S-Adenosyl-L-methionine <=> Acyl-carrier protein + 5'-Methylthioadenosine + N-Acyl-L-homoserine lactone (R08940, EC 2.3.1.184). Catalysed by acyl homoserine lactone synthase: BKM19_010585.
  5'-Methylthioadenosine <=> 5'-S-Methyl-5'-thioinosine. 5'-Methylthioadenosine + H2O <=> 5'-S-Methyl-5'-thioinosine + Ammonia (R09660, EC 3.5.4.31). Catalysed by 5-methylthioadenosine/S-adenosylhomocysteine deaminase: BKM19_021780.
  5'-S-Methyl-5'-thioinosine <=> S-Methyl-5-thio-D-ribose 1-phosphate. 5'-S-Methyl-5'-thioinosine + Orthophosphate <=> Hypoxanthine + S-Methyl-5-thio-D-ribose 1-phosphate (R09668, EC 2.4.2.44). Catalysed by 5'-methylthioinosine phosphorylase: BKM19_019205.
  2-Methylpropanoyl-CoA <=> 2-Methylprop-2-enoyl-CoA. 2-Methylpropanoyl-CoA + Acceptor <=> 2-Methylprop-2-enoyl-CoA + Reduced acceptor (R02661, EC 1.3.8.7). Catalysed by acyl-CoA dehydrogenase: BKM19_015395.
  2-Methylprop-2-enoyl-CoA <=> (S)-3-Hydroxyisobutyryl-CoA. 2-Methylprop-2-enoyl-CoA + H2O <=> (S)-3-Hydroxyisobutyryl-CoA (R04224, EC 4.2.1.17). Catalysed by enoyl-CoA hydratase: BKM19_017775; 3-hydroxyacyl-CoA dehydrogenase / enoyl-CoA hydratase / 3-hydroxybutyryl-CoA epimerase / enoyl-CoA isomerase: fadB.
  (S)-3-Hydroxyisobutyrate <=> (S)-Methylmalonate semialdehyde. (S)-3-Hydroxyisobutyrate + NAD+ <=> (S)-Methylmalonate semialdehyde + NADH + H+ (R05066, EC 1.1.1.31). Catalysed by 3-hydroxyisobutyrate dehydrogenase: mmsB (BKM19_005145), BKM19_020670.
  (S)-Methylmalonate semialdehyde <=> Propanoyl-CoA. (S)-Methylmalonate semialdehyde + CoA + NAD+ <=> Propanoyl-CoA + CO2 + NADH + H+ (R00935, EC 1.2.1.27). Catalysed by malonate-semialdehyde dehydrogenase (acetylating) / methylmalonate-semialdehyde dehydrogenase: mmsA.
  (S)-Methylmalonate semialdehyde <=> Methylmalonate. (S)-Methylmalonate semialdehyde + NAD+ + H2O <=> Methylmalonate + NADH + H+ (R03869, EC 1.2.1.3). Catalysed by aldehyde dehydrogenase (NAD+): BKM19_019925, BKM19_020665.
  (S)-Methylmalonate semialdehyde <=> L-3-Aminoisobutanoate. L-Alanine + (S)-Methylmalonate semialdehyde <=> Pyruvate + L-3-Aminoisobutanoate (R04187, EC 2.6.1.18). Catalysed by beta-alanine--pyruvate transaminase: BKM19_005050.
  (S)-Methylmalonate semialdehyde <=> L-3-Aminoisobutanoate. L-3-Aminoisobutanoate + 2-Oxoglutarate <=> (S)-Methylmalonate semialdehyde + L-Glutamate (R04188, EC 2.6.1.22). Catalysed by 4-aminobutyrate aminotransferase / (S)-3-amino-2-methylpropionate transaminase / 5-aminovalerate transaminase: gabT.
  D-Phenylalanine <=> Phenylpyruvate. D-Phenylalanine + H2O + Quinone <=> Phenylpyruvate + Ammonia + Hydroquinone (R01374, EC 1.4.5.1). Catalysed by D-amino-acid dehydrogenase: BKM19_002685.
  Phenylpyruvate <=> 2-Hydroxyphenylacetate. Phenylpyruvate + Oxygen <=> 2-Hydroxyphenylacetate + CO2 (R01372, EC 1.13.11.27). Catalysed by 4-hydroxyphenylpyruvate dioxygenase: hppD.
  2-Phenylacetamide <=> Phenylacetic acid. 2-Phenylacetamide + H2O <=> Phenylacetic acid + Ammonia (R02540, EC 3.5.1.4). Catalysed by amidase: BKM19_003625, BKM19_013840, BKM19_014140.
  L-Phenylalanine <=> N-Acetyl-L-phenylalanine. Acetyl-CoA + L-Phenylalanine <=> CoA + N-Acetyl-L-phenylalanine (R00693, EC 2.3.1.53). Catalysed by L-phenylalanine/L-methionine N-acetyltransferase: BKM19_014655.
  L-Phenylalanine <=> 2-Phenylacetamide. L-Phenylalanine + Oxygen <=> 2-Phenylacetamide + CO2 (R00698, EC 1.11.1.21). Catalysed by catalase-peroxidase: katG (BKM19_024830).
  L-Phenylalanine <=> L-Tyrosine. Tetrahydrobiopterin + L-Phenylalanine + Oxygen <=> Dihydrobiopterin + L-Tyrosine + H2O (R01795, EC 1.14.16.1). Catalysed by phenylalanine-4-hydroxylase: BKM19_021125.
  Mandelonitrile <=> Prunasin. Prunasin + H2O <=> Mandelonitrile + D-Glucose (R02558, EC 3.2.1.21). Catalysed by beta-glucosidase: BKM19_011165, BKM19_023650.
  Prunasin <=> Amygdalin. Prunasin + D-Glucose <=> Amygdalin + H2O (R02985, EC 3.2.1.21). Catalysed by beta-glucosidase: BKM19_011165, BKM19_023650.
  Quercetin <=> Isoquercitrin. Isoquercitrin + H2O <=> Quercetin + beta-D-Glucose (R13065, EC 3.2.1.21). Catalysed by beta-glucosidase: BKM19_011165, BKM19_023650.
  Feruloyl-CoA <=> 4-Hydroxy-3-methoxyphenyl-beta-hydroxypropanoyl-CoA. Feruloyl-CoA + H2O <=> 4-Hydroxy-3-methoxyphenyl-beta-hydroxypropanoyl-CoA (R05772, EC 4.1.2.61). Catalysed by feruloyl-CoA hydratase/lyase: BKM19_016455.
  4-Hydroxy-3-methoxyphenyl-beta-hydroxypropanoyl-CoA <=> 4-Hydroxy-3-methoxy-benzaldehyde. 4-Hydroxy-3-methoxyphenyl-beta-hydroxypropanoyl-CoA <=> 4-Hydroxy-3-methoxy-benzaldehyde + Acetyl-CoA (R05773, EC 4.1.2.61). Catalysed by feruloyl-CoA hydratase/lyase: BKM19_016455.
  4-Hydroxy-3-methoxy-benzaldehyde <=> Vanillate. 4-Hydroxy-3-methoxy-benzaldehyde + NAD+ + H2O <=> Vanillate + NADH + H+ (R05699, EC 1.2.1.67). Catalysed by vanillin dehydrogenase: BKM19_016450.
  Ferulate <=> Feruloyl-CoA. Ferulate + CoA + ATP <=> Feruloyl-CoA + Products of ATP breakdown (R05744, EC 6.2.1.34). Catalysed by trans-feruloyl-CoA synthase: BKM19_016445.
  4-Coumaryl alcohol <=> p-Hydroxyphenyl lignin (R04007, EC 1.11.1.21). Catalysed by catalase-peroxidase: katG.
  Coniferyl alcohol <=> Guaiacyl lignin (R02596, EC 1.11.1.21). Catalysed by catalase-peroxidase: katG.
  Sinapyl alcohol <=> Syringyl lignin (R03919, EC 1.11.1.21). Catalysed by catalase-peroxidase: katG.
  Itaconate <=> Itaconyl-CoA. ATP + Itaconate + CoA <=> ADP + Orthophosphate + Itaconyl-CoA (R02404, EC 6.2.1.5). Catalysed by succinyl-CoA synthetase alpha subunit: BKM19_012680; succinyl-CoA synthetase beta subunit: BKM19_012675.
  2-Deoxy-5-keto-D-gluconic acid 6-phosphate <=> 2-Deoxy-5-keto-D-gluconic acid. 2-Deoxy-5-keto-D-gluconic acid + ATP <=> 2-Deoxy-5-keto-D-gluconic acid 6-phosphate + ADP (R05661, EC 2.7.1.92). Catalysed by 5-dehydro-2-deoxygluconokinase: iolC (BKM19_019175).
  GTP <=> GMP. GTP + H2O <=> GMP + Diphosphate (R00426, EC 3.6.1.9). Catalysed by nucleoside triphosphate diphosphatase: BKM19_022030.
  GTP <=> Guanosine 3'-diphosphate 5'-triphosphate. ATP + GTP <=> AMP + Guanosine 3'-diphosphate 5'-triphosphate (R00429, EC 2.7.6.5). Catalysed by GTP pyrophosphokinase: BKM19_022035; GTP diphosphokinase / guanosine-3',5'-bis(diphosphate) 3'-diphosphatase: BKM19_002530.
  Guanosine 3'-diphosphate 5'-triphosphate <=> Guanosine 3',5'-bis(diphosphate). Guanosine 3'-diphosphate 5'-triphosphate + H2O <=> Guanosine 3',5'-bis(diphosphate) + Orthophosphate (R03409, EC 3.6.1.11, 3.6.1.40). Catalysed by exopolyphosphatase / guanosine-5'-triphosphate,3'-diphosphate pyrophosphatase: ppx (BKM19_002985).
  Guanosine 3',5'-bis(diphosphate) <=> GDP. Guanosine 3',5'-bis(diphosphate) + H2O <=> GDP + Diphosphate (R00336, EC 3.1.7.2). Catalysed by GTP diphosphokinase / guanosine-3',5'-bis(diphosphate) 3'-diphosphatase: BKM19_002530.
  GDP <=> GTP. GTP + Pyruvate <=> GDP + Phosphoenolpyruvate (R00430, EC 2.7.1.40). Catalysed by pyruvate kinase: pyk.
  GTP <=> 3',5'-Cyclic GMP. GTP <=> 3',5'-Cyclic GMP + Diphosphate (R00434, EC 4.6.1.1). Catalysed by adenylate cyclase, class 1: BKM19_002295.
  Guanine <=> GMP. GMP + Diphosphate <=> Guanine + 5-Phospho-alpha-D-ribose 1-diphosphate (R01229, EC 2.4.2.22, 2.4.2.8). Catalysed by hypoxanthine phosphoribosyltransferase: BKM19_007565; xanthine phosphoribosyltransferase: BKM19_000940.
  Xanthine <=> Xanthosine 5'-phosphate. Xanthosine 5'-phosphate + Diphosphate <=> Xanthine + 5-Phospho-alpha-D-ribose 1-diphosphate (R02142, EC 2.4.2.22, 2.4.2.8). Catalysed by hypoxanthine phosphoribosyltransferase: BKM19_007565; xanthine phosphoribosyltransferase: BKM19_000940.
  Xanthosine 5'-phosphate <=> Xanthosine. Xanthosine 5'-phosphate + H2O <=> Xanthosine + Orthophosphate (R02719, EC 3.1.3.5). Catalysed by 5'-nucleotidase: BKM19_013020; 5'/3'-nucleotidase: BKM19_009820.
  Xanthosine <=> Xanthine. Xanthosine + Orthophosphate <=> Xanthine + alpha-D-Ribose 1-phosphate (R02297, EC 2.4.2.1). Catalysed by purine/pyrimidine-nucleoside phosphorylase: BKM19_011465.
  dGTP <=> dGMP. dGTP + H2O <=> dGMP + Diphosphate (R01855, EC 3.6.1.-). Catalysed by XTP/dITP diphosphohydrolase: rdgB (BKM19_003950).
  dGTP <=> Deoxyguanosine. dGTP + H2O <=> Deoxyguanosine + Triphosphate (R01856, EC 3.1.5.1). Catalysed by dGTPase: BKM19_013310.
  Deoxyguanosine <=> dGMP. dGMP + H2O <=> Deoxyguanosine + Orthophosphate (R01968, EC 3.1.3.5). Catalysed by 5'-nucleotidase: BKM19_013020; 5'/3'-nucleotidase: BKM19_009820.
  Dihydrofolate <=> Folate. Dihydrofolate + NAD+ <=> Folate + NADH + H+ (R02235, EC 1.5.1.3). Catalysed by dihydrofolate reductase: BKM19_027490.
  Folate <=> Tetrahydrofolate. Tetrahydrofolate + 2 NAD+ <=> Folate + 2 NADH + 2 H+ (R00937, EC 1.5.1.3). Catalysed by dihydrofolate reductase: BKM19_027490.
  Tetrahydrofolate <=> 10-Formyltetrahydrofolate. 10-Formyltetrahydrofolate + H2O <=> Formate + Tetrahydrofolate (R00944, EC 3.5.1.10). Catalysed by formyltetrahydrofolate deformylase: purU (BKM19_013930), purU (BKM19_023775), purU (BKM19_027390).
  Folinic acid <=> 5,10-Methenyltetrahydrofolate. ATP + Folinic acid + H+ <=> ADP + Orthophosphate + 5,10-Methenyltetrahydrofolate (R02301, EC 6.3.3.2). Catalysed by 5-formyltetrahydrofolate cyclo-ligase: BKM19_003085.
  Tetrahydrofolate <=> 10-Formyltetrahydrofolate. L-Methionyl-tRNA + 10-Formyltetrahydrofolate <=> Tetrahydrofolate + N-Formylmethionyl-tRNA (R03940, EC 2.1.2.9). Catalysed by methionyl-tRNA formyltransferase: BKM19_000630.
  Tetrahydrofolate <=> 5,10-Methenyltetrahydrofolate. 5'-Phosphoribosylglycinamide + 5,10-Methenyltetrahydrofolate + H2O <=> 5'-Phosphoribosyl-N-formylglycinamide + Tetrahydrofolate (R04326, EC 2.1.2.2). Catalysed by phosphoribosylglycinamide formyltransferase 1: BKM19_022010.
  Folate <=> Tetrahydrofolate. Tetrahydrofolate + 2 NADP+ <=> Folate + 2 NADPH + 2 H+ (R00940, EC 1.5.1.3). Catalysed by dihydrofolate reductase: BKM19_027490.
  Dihydrofolate <=> Folate. Dihydrofolate + NADP+ <=> Folate + NADPH + H+ (R02236, EC 1.5.1.3). Catalysed by dihydrofolate reductase: BKM19_027490.
  Thiosulfate <=> Sulfite. Thiosulfate + Cyanide ion <=> Sulfite + Thiocyanate (R01931, EC 2.8.1.1). Catalysed by thiosulfate/3-mercaptopyruvate sulfurtransferase: BKM19_027565; thiosulfate sulfurtransferase: BKM19_026940.
  P1,P4-Bis(5'-adenosyl)tetraphosphate <=> ADP. P1,P4-Bis(5'-adenosyl)tetraphosphate + H2O <=> 2 ADP (R00125, EC 3.6.1.41). Catalysed by bis(5'-nucleosyl)-tetraphosphatase (symmetrical): BKM19_026935.
  AMP <=> Adenine. AMP + H2O <=> Adenine + D-Ribose 5-phosphate (R00182, EC 3.2.2.4). Catalysed by AMP nucleosidase: amn (BKM19_025460); pyrimidine/purine-5'-nucleotide nucleosidase: BKM19_020490.
  Adenosine <=> Adenine. Adenosine + Orthophosphate <=> Adenine + alpha-D-Ribose 1-phosphate (R01561, EC 2.4.2.1). Catalysed by purine-nucleoside/S-methyl-5'-thioadenosine phosphorylase / adenosine deaminase: pgeF; purine/pyrimidine-nucleoside phosphorylase: BKM19_011465.
  AMP <=> Adenine. AMP + Diphosphate <=> Adenine + 5-Phospho-alpha-D-ribose 1-diphosphate (R00190, EC 2.4.2.7). Catalysed by adenine phosphoribosyltransferase: BKM19_020080.
  ATP <=> AMP. ATP + H2O <=> AMP + Diphosphate (R00087, EC 3.6.1.9). Catalysed by nucleoside triphosphate diphosphatase: BKM19_022030.
  ATP <=> 3',5'-Cyclic AMP. ATP <=> 3',5'-Cyclic AMP + Diphosphate (R00089, EC 4.6.1.1). Catalysed by adenylate cyclase, class 1: BKM19_002295.
  3',5'-Cyclic AMP <=> AMP. 3',5'-Cyclic AMP + H2O <=> AMP (R00191, EC 3.1.4.53). Catalysed by 3',5'-cyclic-AMP phosphodiesterase: BKM19_004370, BKM19_015745, BKM19_027225.
  dATP <=> dADP. dATP + Pyruvate <=> dADP + Phosphoenolpyruvate (R01138, EC 2.7.1.40). Catalysed by pyruvate kinase: pyk.
  dADP <=> dAMP. ATP + dAMP <=> ADP + dADP (R01547, EC 2.7.4.3). Catalysed by adenylate kinase: BKM19_009565.
  dAMP <=> Deoxyadenosine. dAMP + H2O <=> Deoxyadenosine + Orthophosphate (R02088, EC 3.1.3.5). Catalysed by 5'-nucleotidase: BKM19_013020; 5'/3'-nucleotidase: BKM19_009820.
  Dimethyl sulfone <=> Methanesulfonic acid. Dimethyl sulfone + 2 Reduced FMN + 2 Oxygen <=> Methanesulfonic acid + Formaldehyde + 2 FMN + 2 H2O (R10203, EC 1.14.14.35). Catalysed by dimethylsulfone monooxygenase: sfnG (BKM19_014245).
  Methanesulfonic acid <=> Sulfite. Methanesulfonic acid + Reduced FMN + Oxygen <=> FMN + Sulfite + H2O + Formaldehyde (R10206, EC 1.14.14.34, 1.14.14.5). Catalysed by FMN reductase: BKM19_018955; alkanesulfonate monooxygenase: ssuD (BKM19_019030), BKM19_021490.
  L-Methionine <=> L-Methionine S-oxide. L-Methionine + Thioredoxin disulfide + H2O <=> L-Methionine S-oxide + Thioredoxin (R02025, EC 1.8.4.14). Catalysed by L-methionine (R)-S-oxide reductase: BKM19_021570.
  Cob(I)yrinate a,c diamide <=> Adenosyl cobyrinate a,c diamide. Cob(I)yrinate a,c diamide + ATP <=> Adenosyl cobyrinate a,c diamide + Triphosphate (R05220, EC 2.5.1.17). Catalysed by cob(I)alamin adenosyltransferase: BKM19_024115; cob(I)alamin adenosyltransferase: cobO.
  1-(5'-Phosphoribosyl)-5-amino-4-imidazolecarboxamide <=> 5-Amino-4-imidazolecarboxyamide. 1-(5'-Phosphoribosyl)-5-amino-4-imidazolecarboxamide + Diphosphate <=> 5-Amino-4-imidazolecarboxyamide + 5-Phospho-alpha-D-ribose 1-diphosphate (R04378, EC 2.4.2.7). Catalysed by adenine phosphoribosyltransferase: BKM19_020080.
  Hypoxanthine <=> Adenine. Adenine + H2O <=> Hypoxanthine + Ammonia (R01244, EC 3.5.4.2). Catalysed by adenine deaminase: BKM19_004965.
  IMP <=> Hypoxanthine. IMP + Diphosphate <=> Hypoxanthine + 5-Phospho-alpha-D-ribose 1-diphosphate (R01132, EC 2.4.2.8). Catalysed by hypoxanthine phosphoribosyltransferase: BKM19_007565.
  Dimethylallyl diphosphate <=> tRNA containing 6-isopentenyladenosine. Dimethylallyl diphosphate + tRNA adenine <=> Diphosphate + tRNA containing 6-isopentenyladenosine (R01122, EC 2.5.1.75). Catalysed by tRNA dimethylallyltransferase: BKM19_004485.
  3-Methyl-2-oxobutanoic acid <=> L-Valine. L-Valine + Pyruvate <=> 3-Methyl-2-oxobutanoic acid + L-Alanine (R01215, EC 2.6.1.66). Catalysed by alanine-synthesizing transaminase: BKM19_021595.
  alpha-D-Glucose <=> D-Fructose (R00878, EC 5.3.1.5). Catalysed by xylose isomerase: xylA (BKM19_017175).
  D-Fructose 1-phosphate <=> Glycerone phosphate. D-Fructose 1-phosphate <=> Glycerone phosphate + D-Glyceraldehyde (R02568, EC 4.1.2.13). Catalysed by fructose-bisphosphate aldolase, class II: fba.
  D-Fructose 1-phosphate <=> D-Fructose 1,6-bisphosphate. ATP + D-Fructose 1-phosphate <=> ADP + D-Fructose 1,6-bisphosphate (R13203, EC 2.7.1.56). Catalysed by 1-phosphofructokinase: pfkB (BKM19_006625).
  D-Fructose <=> D-Fructose 1-phosphate. Protein N(pi)-phospho-L-histidine + D-Fructose <=> Protein histidine + D-Fructose 1-phosphate (R03232, EC 2.7.1.202). Catalysed by fructose PTS system EIIBC or EIIC component: BKM19_006630.
  alpha-D-Glucose <=> beta-D-Glucose (R01602, EC 5.1.3.3). Catalysed by aldose 1-epimerase: BKM19_007060, BKM19_014745.
  beta-D-Glucose <=> beta-D-Glucose 6-phosphate. ATP + beta-D-Glucose <=> ADP + beta-D-Glucose 6-phosphate (R01600, EC 2.7.1.2). Catalysed by glucokinase: BKM19_008405.
  CTP <=> CMP. CTP + H2O <=> CMP + Diphosphate (R00515, EC 3.6.1.9, 3.6.1.-). Catalysed by nucleoside triphosphate diphosphatase: BKM19_022030; nucleoside triphosphate pyrophosphatase: BKM19_024505.
  CMP <=> Cytosine. CMP + H2O <=> Cytosine + D-Ribose 5-phosphate (R00510, EC 3.2.2.10). Catalysed by pyrimidine/purine-5'-nucleotide nucleosidase: BKM19_020490.
  CMP <=> Cytidine. CMP + H2O <=> Cytidine + Orthophosphate (R00511, EC 3.1.3.5). Catalysed by 5'-nucleotidase: BKM19_013020; 5'/3'-nucleotidase: BKM19_009820.
  Uracil <=> Cytosine. Cytosine + H2O <=> Uracil + Ammonia (R00974, EC 3.5.4.1). Catalysed by cytosine/creatinine deaminase: BKM19_022445.
  Cytidine <=> Cytosine. Cytidine + Orthophosphate <=> Cytosine + alpha-D-Ribose 1-phosphate (R02296, EC 2.4.2.2). Catalysed by purine/pyrimidine-nucleoside phosphorylase: BKM19_011465.
  CDP <=> CMP. ATP + CMP <=> ADP + CDP (R00512, EC 2.7.4.25). Catalysed by CMP/dCMP kinase: BKM19_021750.
  dCTP <=> dUTP. dCTP + H2O <=> dUTP + Ammonia (R02325, EC 3.5.4.13). Catalysed by dCTP deaminase: BKM19_015795, BKM19_015800, BKM19_023020.
  dUDP <=> dUMP. ATP + dUMP <=> ADP + dUDP (R02098, EC 2.7.4.9). Catalysed by dTMP kinase: BKM19_010745.
  L-Serine <=> Dehydroalanine. L-Serine <=> Dehydroalanine + H2O (R00590, EC 4.3.1.17). Catalysed by L-serine dehydratase: BKM19_020640.
  L-Serine <=> 5,10-Methylenetetrahydromethanopterin. L-Serine + 5,6,7,8-Tetrahydromethanopterin <=> 5,10-Methylenetetrahydromethanopterin + Glycine + H2O (R09099, EC 2.1.2.1). Catalysed by glycine hydroxymethyltransferase: glyA.
  Chitin <=> N-Acetyl-D-glucosamine. Chitin + H2O <=> N-Acetyl-D-glucosamine + Chitin (R01206, EC 3.2.1.14). Catalysed by chitinase: BKM19_027680.
  N-Acetyl-D-glucosamine <=> N-Acetyl-alpha-D-glucosamine 1-phosphate. N-Acetyl-D-glucosamine + ATP <=> N-Acetyl-alpha-D-glucosamine 1-phosphate + ADP (R08968, EC 2.7.1.162, 2.7.1.-). Catalysed by N-acetylmuramate 1-kinase: BKM19_026905.
  Chitin <=> Chitobiose. Chitin + H2O <=> Chitobiose + Chitin (R02334, EC 3.2.1.14). Catalysed by chitinase: BKM19_027680.
  Chitobiose <=> N-Acetyl-D-glucosamine. Chitobiose + H2O <=> 2 N-Acetyl-D-glucosamine (R00022, EC 3.2.1.52). Catalysed by beta-N-acetylhexosaminidase: BKM19_019210.
  Uroporphyrinogen I <=> Coproporphyrinogen I. Uroporphyrinogen I <=> Coproporphyrinogen I + 4 CO2 (R04972, EC 4.1.1.37). Catalysed by uroporphyrinogen decarboxylase: BKM19_003635.
  Protoporphyrin <=> Magnesium protoporphyrin. ATP + Protoporphyrin + Magnesium cation + H2O <=> ADP + Orthophosphate + Magnesium protoporphyrin + 2 H+ (R03877, EC 6.6.1.1). Catalysed by magnesium chelatase subunit I: BKM19_017695.
  Heme <=> Heme O. Heme + H2O + trans,trans-Farnesyl diphosphate <=> Heme O + Diphosphate (R07411, EC 2.5.1.141). Catalysed by heme o synthase: BKM19_008600.
  Hydroxyproline <=> L-1-Pyrroline-3-hydroxy-5-carboxylate. Hydroxyproline + NAD+ <=> L-1-Pyrroline-3-hydroxy-5-carboxylate + NADH + H+ (R03291, EC 1.5.1.2). Catalysed by pyrroline-5-carboxylate reductase: BKM19_003970.
  Hydroxyproline <=> L-1-Pyrroline-3-hydroxy-5-carboxylate. Hydroxyproline + NADP+ <=> L-1-Pyrroline-3-hydroxy-5-carboxylate + NADPH + H+ (R03293, EC 1.5.1.2). Catalysed by pyrroline-5-carboxylate reductase: BKM19_003970.
  alpha-D-Ribose 1-phosphate <=> D-Ribose 5-phosphate (R01057, EC 5.4.2.2). Catalysed by phosphoglucomutase: BKM19_017355; phosphomannomutase / phosphoglucomutase: BKM19_002585.
  UMP <=> UTP. UTP + H2O <=> UMP + Diphosphate (R00662, EC 3.6.1.9, 3.6.1.-). Catalysed by nucleoside triphosphate diphosphatase: BKM19_022030; nucleoside triphosphate pyrophosphatase: BKM19_024505; UTP pyrophosphatase: BKM19_004165.
  UMP <=> Uridine. UMP + H2O <=> Uridine + Orthophosphate (R00963, EC 3.1.3.5). Catalysed by 5'-nucleotidase: BKM19_013020; 5'/3'-nucleotidase: BKM19_009820.
  UMP <=> Uracil. UMP + Diphosphate <=> Uracil + 5-Phospho-alpha-D-ribose 1-diphosphate (R00966, EC 2.4.2.9). Catalysed by uracil phosphoribosyltransferase: upp (BKM19_007560); pyrimidine operon attenuation protein / uracil phosphoribosyltransferase: BKM19_004020.
  UMP <=> Uracil. UMP + H2O <=> Uracil + D-Ribose 5-phosphate (R12955, EC 3.2.2.10). Catalysed by pyrimidine/purine-5'-nucleotide nucleosidase: BKM19_020490.
  Riboflavin <=> FMN. FMN + H2O <=> Riboflavin + Orthophosphate (R00548, EC 3.1.3.102). Catalysed by FMN hydrolase / 5-amino-6-(5-phospho-D-ribitylamino)uracil phosphatase: BKM19_002340.
  Thiamin diphosphate <=> Thiamin monophosphate. Thiamin diphosphate + H2O <=> Thiamin monophosphate + Orthophosphate (R00615, EC 3.6.1.-). Catalysed by ribosome biogenesis GTPase / thiamine phosphate phosphatase: BKM19_004445.
  Thiamin diphosphate <=> Thiamin triphosphate. Thiamin diphosphate + ADP <=> Thiamin triphosphate + AMP (R11319, EC 2.7.4.3). Catalysed by adenylate kinase: BKM19_009565.
  Inositol 1-phosphate <=> myo-Inositol. Inositol 1-phosphate + H2O <=> myo-Inositol + Orthophosphate (R01185, EC 3.1.3.25). Catalysed by myo-inositol-1(or 4)-monophosphatase: BKM19_009080, BKM19_026265.
  myo-Inositol <=> 2,4,6/3,5-Pentahydroxycyclohexanone. myo-Inositol + NAD+ <=> 2,4,6/3,5-Pentahydroxycyclohexanone + NADH + H+ (R01183, EC 1.1.1.18). Catalysed by myo-inositol 2-dehydrogenase / D-chiro-inositol 1-dehydrogenase: BKM19_017270, BKM19_019145.
  2,4,6/3,5-Pentahydroxycyclohexanone <=> 3D-3,5/4-Trihydroxycyclohexane-1,2-dione. 2,4,6/3,5-Pentahydroxycyclohexanone <=> 3D-3,5/4-Trihydroxycyclohexane-1,2-dione + H2O (R02782, EC 4.2.1.44). Catalysed by inosose dehydratase: iolE (BKM19_019170).
  3D-3,5/4-Trihydroxycyclohexane-1,2-dione <=> 5-Deoxy-D-glucuronate. 3D-3,5/4-Trihydroxycyclohexane-1,2-dione + H2O <=> 5-Deoxy-D-glucuronate (R08603, EC 3.7.1.22). Catalysed by 3D-(3,5/4)-trihydroxycyclohexane-1,2-dione acylhydrolase (decyclizing): iolD (BKM19_019150).
  5-Deoxy-D-glucuronate <=> 2-Deoxy-5-keto-D-gluconic acid (R08503, EC 5.3.1.30). Catalysed by 5-deoxy-glucuronate isomerase: iolB (BKM19_019165).
  Menaquinone <=> Menaquinol. Menaquinone + H+ + NADH <=> Menaquinol + NAD+ (R02964, EC 1.6.5.2). Catalysed by NAD(P)H dehydrogenase (quinone): BKM19_021845, BKM19_022565; NAD(P)H dehydrogenase (quinone): BKM19_022090; NAD(P)H dehydrogenase (quinone): BKM19_014440.
  4-Hydroxybenzoate <=> 4-Hydroxybenzaldehyde. 4-Hydroxybenzaldehyde + NAD+ + H2O <=> 4-Hydroxybenzoate + NADH + H+ (R01293, EC 1.2.1.28). Catalysed by benzaldehyde dehydrogenase (NAD): BKM19_016485.
  4-Hydroxybenzoate <=> 3,4-Dihydroxybenzoate. 4-Hydroxybenzoate + Oxygen + NADPH + H+ <=> 3,4-Dihydroxybenzoate + NADP+ + H2O (R01298, EC 1.14.13.2). Catalysed by p-hydroxybenzoate 3-monooxygenase: pobA (BKM19_020500).
  2-Polyprenyl-6-methoxyphenol <=> 2-Polyprenyl-6-methoxy-1,4-benzoquinone. 2-Polyprenyl-6-methoxyphenol + Oxygen <=> 2-Polyprenyl-6-methoxy-1,4-benzoquinone + H2O (R08773, EC 1.14.13.-). Catalysed by 2-octaprenyl-6-methoxyphenol hydroxylase: BKM19_003115.
  2-Polyprenyl-6-methoxy-1,4-benzoquinone <=> 2-Polyprenyl-3-methyl-6-methoxy-1,4-benzoquinone. 2-Polyprenyl-6-methoxy-1,4-benzoquinone + S-Adenosyl-L-methionine <=> 2-Polyprenyl-3-methyl-6-methoxy-1,4-benzoquinone + S-Adenosyl-L-homocysteine (R08774). Catalysed by demethylmenaquinone methyltransferase / 2-methoxy-6-polyprenyl-1,4-benzoquinol methylase: BKM19_003465.
  2-Polyprenyl-3-methyl-6-methoxy-1,4-benzoquinone <=> 2-Polyprenyl-3-methyl-5-hydroxy-6-methoxy-1,4-benzoquinone. 2-Polyprenyl-3-methyl-6-methoxy-1,4-benzoquinone + Reduced acceptor + Oxygen <=> 2-Polyprenyl-3-methyl-5-hydroxy-6-methoxy-1,4-benzoquinone + Acceptor + H2O (R08775, EC 1.14.13.-). Catalysed by 3-demethoxyubiquinol 3-hydroxylase: BKM19_026655.
  Links Ubiquinol and Ubiquinone. 2 Ubiquinol + Oxygen + 4 H+ <=> 2 Ubiquinone + 2 H2O + 4 H+ (R11325, EC 7.1.1.7). Catalysed by cytochrome bd ubiquinol oxidase subunit I: BKM19_025245; cytochrome bd ubiquinol oxidase subunit II: cydB (BKM19_025240).
  Links Ubiquinol and Ubiquinone. 2 Ubiquinol + Oxygen + 8 H+ <=> 2 Ubiquinone + 2 H2O + 8 H+ (R11335, EC 7.1.1.3). Catalysed by cytochrome o ubiquinol oxidase subunit II: cyoA (BKM19_008580); cytochrome o ubiquinol oxidase subunit I: cyoB (BKM19_008585).
  meso-2,6-Diaminoheptanedioate <=> UDP-N-acetylmuramoyl-L-alanyl-gamma-D-glutamyl-meso-2,6-diaminopimelate. ATP + UDP-N-acetylmuramoyl-L-alanyl-D-glutamate + meso-2,6-Diaminoheptanedioate <=> ADP + Orthophosphate + UDP-N-acetylmuramoyl-L-alanyl-gamma-D-glutamyl-meso-2,6-diaminopimelate (R02788, EC 6.3.2.13). Catalysed by UDP-N-acetylmuramoyl-L-alanyl-D-glutamate--2,6-diaminopimelate ligase: BKM19_024200.
